One subsystem of P1_B3 (Mvgnu/glyclact), a genome-scale metabolic model of an organism or community that the file does not name: 18 reactions and 18 genes.
The model file names no subsystems; reactions are grouped by the subsystem or pathway that their identifiers have in BiGG, VMH, KEGG or MetaCyc, so a group may be only a fragment of its pathway.

1. Alcohol dehydrogenase (butanol) NADP depnedent, EC 1.1.1.-, 1.1.1.1, 1.1.1.188, 1.1.1.2, 1.1.1.21
   Butanol + NADP+ -> Butanal + H+ + NADPH  (cytosol)

2. Butanol synthase, EC 1.1.1.-
   Butanal + H+ + NADH <-> 1-Butanol + NAD+  (cytosol)
   Genes: BBFJKGGH_00687 or BBFJKGGH_01461 or BBFJKGGH_02665 or BBFJKGGH_03764

3. Butanol synthase (NADPH), EC 1.1.1.-, 1.1.1.1, 1.1.1.188, 1.1.1.2, 1.1.1.21
   Butanal + H+ + NADPH -> 1-Butanol + NADP+  (cytosol)
   Genes: BBFJKGGH_02153

4. 3-HYDROXYBUTYRATE-DEHYDROGENASE-RXN, EC 1.1.1.30
   (R)-3-Hydroxybutanoate + NAD+ <-> Acetoacetate + H+ + NADH  (cytosol)
   Genes: BBFJKGGH_01674

5. R R  butanediol dehydrogenase, EC 1.1.1.4
   R R 2 3 Butanediol + NAD+ <-> R Acetoin + H+ + NADH  (cytosol)
   Genes: BBFJKGGH_02207

6. Acetoin dehydrogenase, EC 1.1.1.303
   R Acetoin + NAD+ -> Diacetyl + H+ + NADH  (cytosol)
   Genes: BBFJKGGH_00630 or BBFJKGGH_02502

7. ACTD_1
   Diacetyl + NADH + H+ -> R Acetoin + NAD+  (cytosol)
   Genes: BBFJKGGH_00590

8. Acetoin dehydrogenase
   R Acetoin + NADP+ -> Diacetyl + H+ + NADPH  (cytosol)
   Genes: BBFJKGGH_00630 or BBFJKGGH_02502

9. SAOR
   Diacetyl + NADH + H+ -> S-acetoin + NAD+  (cytosol)
   Genes: BBFJKGGH_00590

10. AAAN
   Acetaldehyde + Acetyl-CoA + H+ + NADH <-> S-acetoin + CoA + NAD+  (cytosol)
   Genes: BBFJKGGH_04207

11. Butyrate kinase, EC 2.7.2.7
   ATP + Butyrate (n-C4:0) <-> ADP + Butanoyl phosphate  (cytosol)
   Genes: BBFJKGGH_03794

12. Phosphate butyryltransferase, EC 2.3.1.19
   Butanoyl-CoA + Phosphate <-> Butanoyl phosphate + CoA  (cytosol)
   Genes: BBFJKGGH_03796 or BBFJKGGH_04356

13. GCCL
   Glutaconyl-CoA -> CO2 + Crotonyl-CoA  (cytosol)

14. VACOAI_2
   4 H+ + Vinylacetyl-CoA <-> Crotonyl-CoA  (cytosol)

15. 3-Hydroxybutanoyl-CoA:NADP+ oxidoreductase, EC 1.1.1.157, 1.1.1.35
   Acetoacetyl-CoA + H+ + NADPH <-> (S)-3-Hydroxybutanoyl-CoA + NADP+  (cytosol)
   Genes: BBFJKGGH_01694

16. HCO3 equilibration reaction, EC 4.2.1.1
   CO2 + H2O <-> H+ + Bicarbonate  (cytosol)
   Genes: BBFJKGGH_01962 (can also be spontaneous)

17. HMGL_2
   Hydroxymethylglutaryl CoA -> Acetoacetate + Acetyl-CoA  (cytosol)
   Genes: BBFJKGGH_04921

18. T2ECR
   Crotonoyl-CoA + H+ + NADPH -> Butanoyl-CoA + NADP+  (cytosol)
   Genes: BBFJKGGH_00249

Subsystem: Butanoate metabolism